One subsystem of 1304.1551 (emmamglass/ProbioticsAndWomensHealth), a genome-scale metabolic model of Streptococcus salivarius: 7 reactions and 10 genes.
The model file names no subsystems; reactions are grouped by the subsystem or pathway that their identifiers have in BiGG, VMH, KEGG or MetaCyc, so a group may be only a fragment of its pathway.
Gene identifiers with a prefix, such as stj:SALIVA_0265, appear to be sequence matches in KEGG and can belong to other species.

1. Undecaprenyl-diphosphate phosphohydrolase, EC 3.6.1.27
   Bactoprenyl diphosphate + H2O -> Undecaprenylphosphate + Phosphate + 2 H+  (cytosol)
   Genes: stj:SALIVA_0265 or ssr:SALIVB_0192

2. Udpmurac(Oyl-L-Ala-D-Gamma-Glu-L-Lys-D-Ala-D-Ala):Undecaprenyl-Phosphate Phospho-N-Acetylmuramoyl-Pentapeptide-Transferase, EC 2.7.8.13
   UDPMurAc(oyl-L-Ala-D-gamma-Glu-L-Lys-D-Ala-D-Ala) + Undecaprenylphosphate <-> MurAc(oyl-L-Ala-D-gamma-Glu-L-Lys-D-Ala-D-Ala)-diphospho- undecaprenol + UMP  (cytosol)
   Genes: stj:SALIVA_1757

3. Udp-N-Acetylmuramoyl-L-Alanyl-Gamma-D-Glutamyl-Meso-2,6-Diaminopimeloyl-D-Alanyl-D-Alanine:Undecaprenyl-Phosphate Phospho-N-Acetylmuramoyl-Pentapeptide-Transferase, EC 2.7.8.13
   Undecaprenylphosphate + UDP-N-acetylmuramoyl-L-alanyl-D-glutamyl-6-carboxy-L-lysyl-D-alanyl- D-alanine <-> UMP + Undecaprenyl-diphospho-N-acetylmuramoyl-L-alanyl-D-glutamyl-meso-2-6-diaminopimeloyl-D-alanyl-D-alanine  (cytosol)
   Genes: stj:SALIVA_1757

4. Udp-N-Acetyl-D-Glucosamine:Undecaprenyl-Diphospho-N-Acetylmuramoyl-L-Alanyl-Gamma-D-Glutamyl-Meso-2,6-Diaminopimeloyl-D-Alanyl-D-Alanine 4-Beta-N-Acetylglucosaminlytransferase, EC 2.4.1.227
   Undecaprenyl-diphospho-N-acetylmuramoyl-L-alanyl-D-glutamyl-meso-2-6-diaminopimeloyl-D-alanyl-D-alanine + UDP-N-acetylglucosamine <-> Undecaprenyl-diphospho-N-acetylmuramoyl--N-acetylglucosamine-L-ala-D-glu-meso-2-6-diaminopimeloyl-D-ala-D-ala + UDP  (cytosol)
   Genes: barb:AOA66_0222 or stj:SALIVA_0786

5. Udp-N-Acetyl-D-Glucosamine:N-Acetyl-Alpha-D-Muramyl(Oyl-L-Ala-Gamma-D-Glu-L-Lys-D-Ala-D-Ala)-Diphosphoundecaprenol 4-Beta-N-Acetylglucosaminlytransferase, EC 2.4.1.227
   MurAc(oyl-L-Ala-D-gamma-Glu-L-Lys-D-Ala-D-Ala)-diphospho- undecaprenol + UDP-N-acetylglucosamine <-> Undecaprenyl-diphospho-N-acetylmuramoyl-(N-acetylglucosamine)-L-alanyl-gamma-D-glutamyl-L-lysyl-D-alanyl-D-alanine + UDP  (cytosol)
   Genes: barb:AOA66_0222 or stj:SALIVA_0786

6. Udp-N-Acetylmuramoyl-L-Alanyl-D-Glutamate:L-Lysine Gamma-Ligase (Adp-Forming), EC 6.3.2.7
   L-Lysine + UDP-N-acetylmuramoyl-L-alanyl-D-glutamate + ATP -> UDP-N-acetylmuramoyl-L-alanyl-D-glutamyl-L-lysine + ADP + Phosphate + H+  (cytosol)
   Genes: stj:SALIVA_0324

7. Udp-N-Acetylmuramoyl-L-Alanyl-D-Glutamyl-L-Lysine:Alanyl-D-Alanine Ligase (Adp-Forming), EC 6.3.2.10
   UDP-N-acetylmuramoyl-L-alanyl-D-glutamyl-L-lysine + ATP + Ala-Ala <-> UDP-N-acetylmuramoyl-L-alanyl-D-glutamyl-L-lysyl-D-alanyl-D-alanine + ADP + Phosphate + H+  (cytosol)
   Genes: halk:CUU95_12670 or slac:SKTS_14590 or ssah:HSISS4_01480 or dsf:UWK_01734

Subsystem: Peptidoglycan biosynthesis